Pathway: Protein export - Streptococcus pneumoniae P1031 (serotype 1)
KEGG pathway spp03060
Organism: Streptococcus pneumoniae P1031 (serotype 1) (Prokaryotes > Bacteria > Bacilli > Streptococcus)
The steps and any description are KEGG's general ones. This genome's genes are matched to them by orthology.
Class: Genetic Information Processing > Folding, sorting and degradation

[Genes]
  SPP_0280: preprotein translocase, SecY subunit [K03076]
  secE (SPP_2046): preprotein translocase, SecE subunit [K03073]
  secG (SPP_0980): preprotein translocase, SecG subunit [K03075]
  SPP_0361: preprotein translocase, YajC subunit [K03210]
  yajC (SPP_2065): preprotein translocase, YajC subunit [K03210]
  SPP_1996: membrane protein OxaA 2 [K03217]
  SPP_2077: membrane protein OxaA 1 [K03217]
  secA (SPP_1718): preprotein translocase, SecA subunit [K03070; EC 7.4.2.8]
  ffh (SPP_1326): signal recognition particle protein [K03106; EC 3.6.5.4]
  srpB (SPP_2297): bacterial signal recognition particle RNA [K01983]
  SPP_1281: cell division protein FtsY [K03110]
  lepB (SPP_0434): signal peptidase I [K03100; EC 3.4.21.89]
  lspA (SPP_0935): signal peptidase II [K03101; EC 3.4.23.36]
